One subsystem of AGORA 1.03 Butyricimonas virosa DSM 23226, a genome-scale metabolic model of Butyricimonas virosa DSM 23226: 5 reactions and 11 genes.

1. 2-dehydro-3-deoxy-6-phosphogalactonate aldolase, EC 4.1.2.21, 4.1.2.55
   2-Dehydro-3-deoxy-D-galactonate 6-phosphate ⇌ Glyceraldehyde 3-phosphate + pyruvate  (cytosol)
   Genes: g.207074.CDS.3121

2. UTP-Glucose-1-Phosphate Uridylyltransferase
   D-Glucose 1-phosphate + H+ + UTP ⇌ Diphosphate + UDPglucose  (cytosol)
   Genes: unknown gene

3. UDPglucose 4-Epimerase, EC 5.1.3.2
   UDPglucose ⇌ UDP-D-galactose(2-)  (cytosol)
   Genes: g.207074.CDS.2409 or g.207074.CDS.2154 or g.207074.CDS.2821 or g.207074.CDS.375 or g.207074.CDS.2421 or g.207074.CDS.2424

4. b-galactosidase, EC 3.2.1.108, 3.2.1.23
   H2O + Lactose → D-Galactose + D-glucose  (cytosol)
   Genes: (g.207074.CDS.1964 or g.207074.CDS.162 or g.207074.CDS.3098) or (g.207074.CDS.162 or g.207074.CDS.3098 or g.207074.CDS.1964)

5. Galactokinase
   ATP + D-Galactose → ADP + (2R,3R,4S,5R,6R)-3,4,5-trihydroxy-6-(hydroxymethyl)oxan-2-yl phosphate + H+  (cytosol)
   Genes: g.207074.CDS.880

Genes: g.207074.CDS.3121, g.207074.CDS.880, g.207074.CDS.1964, g.207074.CDS.162, g.207074.CDS.3098, g.207074.CDS.2409, g.207074.CDS.2154, g.207074.CDS.2821, g.207074.CDS.375, g.207074.CDS.2421, g.207074.CDS.2424

Subsystem: Galactose metabolism